A KEGG organism pathway
Organism: Sphingomonas koreensis (Prokaryotes > Bacteria > Alphaproteobacteria > Sphingomonas)
Projected from a reference pathway through KEGG orthologs, so not all of it need apply to this organism.

Reaction sequence 1:
1. ADP => dADP. dADP + Thioredoxin disulfide + H2O <=> Thioredoxin + ADP (R02017, EC 1.17.4.1). Catalysed by ribonucleoside-diphosphate reductase alpha chain: BRX40_05475; ribonucleoside-diphosphate reductase beta chain: BRX40_05490.
2. dADP <=> dATP. ATP + dADP <=> ADP + dATP (R01137, EC 2.7.4.6). Catalysed by nucleoside-diphosphate kinase: BRX40_10465.
3. New starting compound: GDP => dGDP. dGDP + Thioredoxin disulfide + H2O <=> GDP + Thioredoxin (R02019, EC 1.17.4.1). Catalysed by ribonucleoside-diphosphate reductase alpha chain: BRX40_05475; ribonucleoside-diphosphate reductase beta chain: BRX40_05490.
4. dGDP <=> dGTP. ATP + dGDP <=> ADP + dGTP (R01857, EC 2.7.4.6). Catalysed by nucleoside-diphosphate kinase: BRX40_10465.
5. New starting compound: CDP => dCDP. dCDP + Thioredoxin disulfide + H2O <=> Thioredoxin + CDP (R02024, EC 1.17.4.1). Catalysed by ribonucleoside-diphosphate reductase alpha chain: BRX40_05475; ribonucleoside-diphosphate reductase beta chain: BRX40_05490.
6. dCDP <=> dCTP. ATP + dCDP <=> ADP + dCTP (R02326, EC 2.7.4.6). Catalysed by nucleoside-diphosphate kinase: BRX40_10465.
7. New starting compound: UDP <=> dUDP. dUDP + Thioredoxin disulfide + H2O <=> Thioredoxin + UDP (R02018, EC 1.17.4.1). Catalysed by ribonucleoside-diphosphate reductase alpha chain: BRX40_05475; ribonucleoside-diphosphate reductase beta chain: BRX40_05490.
8. dUDP <=> dUTP. ATP + dUDP <=> ADP + dUTP (R02331, EC 2.7.4.6). Catalysed by nucleoside-diphosphate kinase: BRX40_10465.

Reaction sequence 2:
1. UDP <=> dUDP. Reaction R02018 (BRX40_05475, BRX40_05490), as in step 7 of reaction sequence 1.
2. dUDP <=> dUTP. Reaction R02331 (BRX40_10465), as in step 8 of reaction sequence 1.
3. dUTP => dUMP. dUTP + H2O <=> dUMP + Diphosphate (R02100, EC 3.6.1.23). Catalysed by dUTP diphosphatase: BRX40_18725.
4. dUMP => dTMP. dUMP + 5,10-Methylenetetrahydrofolate <=> Dihydrofolate + dTMP (R02101, EC 2.1.1.45). Catalysed by thymidylate synthase: BRX40_01215.
5. dTMP => dTDP. ATP + dTMP <=> ADP + dTDP (R02094, EC 2.7.4.9). Catalysed by dTMP kinase: BRX40_14010.
6. dTDP <=> dTTP. ATP + dTDP <=> ADP + dTTP (R02093, EC 2.7.4.6). Catalysed by nucleoside-diphosphate kinase: BRX40_10465.

Reaction sequence 3:
1. IMP => Xanthosine 5'-phosphate. IMP + NAD+ + H2O <=> Xanthosine 5'-phosphate + NADH + H+ (R01130, EC 1.1.1.205). Catalysed by IMP dehydrogenase: BRX40_10370.
2. Xanthosine 5'-phosphate => GMP. ATP + Xanthosine 5'-phosphate + Ammonia <=> AMP + Diphosphate + GMP (R01230, EC 6.3.5.2). Catalysed by GMP synthase (glutamine-hydrolysing): BRX40_07675, BRX40_14980. Alternatively: ATP + Xanthosine 5'-phosphate + L-Glutamine + H2O <=> AMP + Diphosphate + GMP + L-Glutamate (R01231, EC 6.3.5.2). Catalysed by GMP synthase (glutamine-hydrolysing): BRX40_07675, BRX40_14980.
3. GMP <=> GDP. ATP + GMP <=> ADP + GDP (R00332, EC 2.7.4.8). Catalysed by guanylate kinase: BRX40_09615.
4. GDP <=> GTP. ATP + GDP <=> ADP + GTP (R00330, EC 2.7.4.6). Catalysed by nucleoside-diphosphate kinase: BRX40_10465.

Reaction sequence 4:
1. UMP <=> UDP. ATP + UMP <=> ADP + UDP (R00158, EC 2.7.4.22). Catalysed by uridylate kinase: BRX40_14320.
2. UDP <=> UTP. ATP + UDP <=> ADP + UTP (R00156, EC 2.7.4.6). Catalysed by nucleoside-diphosphate kinase: BRX40_10465.
3. UTP => CTP. ATP + UTP + Ammonia <=> ADP + Orthophosphate + CTP (R00571, EC 6.3.4.2). Catalysed by CTP synthase: BRX40_15130. Alternatively: ATP + UTP + L-Glutamine + H2O <=> ADP + Orthophosphate + CTP + L-Glutamate (R00573, EC 6.3.4.2). Catalysed by CTP synthase: BRX40_15130.
4. CTP <=> CDP. ATP + CDP <=> ADP + CTP (R00570, EC 2.7.4.6). Catalysed by nucleoside-diphosphate kinase: BRX40_10465.

Reaction sequence 5:
1. IMP => N6-(1,2-Dicarboxyethyl)-AMP. GTP + IMP + L-Aspartate <=> GDP + Orthophosphate + N6-(1,2-Dicarboxyethyl)-AMP (R01135, EC 6.3.4.4). Catalysed by adenylosuccinate synthase: BRX40_04800.
2. N6-(1,2-Dicarboxyethyl)-AMP => AMP. N6-(1,2-Dicarboxyethyl)-AMP <=> Fumarate + AMP (R01083, EC 4.3.2.2). Catalysed by adenylosuccinate lyase: BRX40_20615.
3. AMP <=> ADP. ATP + AMP <=> 2 ADP (R00127, EC 2.7.4.3). Catalysed by adenylate kinase: BRX40_17885.
4. ADP <=> ATP. ATP + NDP <=> ADP + Nucleoside triphosphate (R00331, EC 2.7.4.6). Catalysed by nucleoside-diphosphate kinase: BRX40_10465.

Reaction sequence 6 (genes listed for only part of it):
1. AMP => IMP. Reaction R00181. No gene is listed for this step.
2. IMP => Inosine. IMP + H2O <=> Inosine + Orthophosphate (R01126, EC 3.1.3.5). Catalysed by 5'-nucleotidase: BRX40_08750; 5'/3'-nucleotidase: BRX40_14790.
3. From the substrate of step 1: AMP => Adenosine. AMP + H2O <=> Adenosine + Orthophosphate (R00183, EC 3.1.3.5). Catalysed by 5'-nucleotidase: BRX40_08750; 5'/3'-nucleotidase: BRX40_14790.
4. Adenosine => Inosine. Adenosine + H2O <=> Inosine + Ammonia (R01560, EC 3.5.4.4). Catalysed by purine-nucleoside/S-methyl-5'-thioadenosine phosphorylase / adenosine deaminase: BRX40_07830.
5. Inosine <=> Hypoxanthine. Inosine + Orthophosphate <=> Hypoxanthine + alpha-D-Ribose 1-phosphate (R01863, EC 2.4.2.1). Catalysed by purine-nucleoside/S-methyl-5'-thioadenosine phosphorylase / adenosine deaminase: BRX40_07830.
6. Hypoxanthine => Xanthine. Reaction R01768 or R01769. No gene is listed for this step.
7. Xanthine => Urate. Reaction R02103 or R02107. No gene is listed for this step.

Reaction sequence 7 (genes listed for only part of it):
1. GMP => Guanosine. GMP + H2O <=> Guanosine + Orthophosphate (R01227, EC 3.1.3.5). Catalysed by 5'-nucleotidase: BRX40_08750; 5'/3'-nucleotidase: BRX40_14790.
2. Guanosine <=> Guanine. Guanosine + Orthophosphate <=> Guanine + alpha-D-Ribose 1-phosphate (R02147, EC 2.4.2.1). Catalysed by purine-nucleoside/S-methyl-5'-thioadenosine phosphorylase / adenosine deaminase: BRX40_07830.
3. Guanine => Xanthine. Reaction R01676. No gene is listed for this step.
4. Xanthine => Urate. Reaction R02103 or R02107. No gene is listed for this step.

Further reactions:
AMP => Adenine. AMP + H2O <=> Adenine + D-Ribose 5-phosphate (R00182, EC 3.2.2.4). Catalysed by AMP nucleosidase: BRX40_16360.
Adenine <=> AMP. AMP + Diphosphate <=> Adenine + 5-Phospho-alpha-D-ribose 1-diphosphate (R00190, EC 2.4.2.7). Catalysed by adenine phosphoribosyltransferase: BRX40_20375.
Adenine => Hypoxanthine. Adenine + H2O <=> Hypoxanthine + Ammonia (R01244, EC 3.5.4.2). Catalysed by adenine deaminase: BRX40_14425.
dGTP => Deoxyguanosine. dGTP + H2O <=> Deoxyguanosine + Triphosphate (R01856, EC 3.1.5.1). Catalysed by dGTPase: BRX40_19130.
dGMP => Deoxyguanosine. dGMP + H2O <=> Deoxyguanosine + Orthophosphate (R01968, EC 3.1.3.5). Catalysed by 5'-nucleotidase: BRX40_08750; 5'/3'-nucleotidase: BRX40_14790.
dGMP <=> dGDP. ATP + dGMP <=> ADP + dGDP (R02090, EC 2.7.4.8). Catalysed by guanylate kinase: BRX40_09615.
UMP => Uridine. UMP + H2O <=> Uridine + Orthophosphate (R00963, EC 3.1.3.5). Catalysed by 5'-nucleotidase: BRX40_08750; 5'/3'-nucleotidase: BRX40_14790.
CMP => Cytidine. CMP + H2O <=> Cytidine + Orthophosphate (R00511, EC 3.1.3.5). Catalysed by 5'-nucleotidase: BRX40_08750; 5'/3'-nucleotidase: BRX40_14790.
CMP <=> CDP. ATP + CMP <=> ADP + CDP (R00512, EC 2.7.4.25). Catalysed by CMP/dCMP kinase: BRX40_14230.
Cytidine => Uridine. Cytidine + H2O <=> Uridine + Ammonia (R01878, EC 3.5.4.5). Catalysed by cytidine deaminase: BRX40_07580.
dUMP => dUDP. ATP + dUMP <=> ADP + dUDP (R02098, EC 2.7.4.9). Catalysed by dTMP kinase: BRX40_14010.
dUMP => Deoxyuridine. dUMP + H2O <=> Deoxyuridine + Orthophosphate (R02102, EC 3.1.3.5). Catalysed by 5'-nucleotidase: BRX40_08750; 5'/3'-nucleotidase: BRX40_14790.
Deoxyuridine => dUMP. ATP + Deoxyuridine <=> ADP + dUMP (R02099, EC 2.7.1.21). Catalysed by thymidine kinase: BRX40_03415.
dCMP => Deoxycytidine. dCMP + H2O <=> Deoxycytidine + Orthophosphate (R01664, EC 3.1.3.5). Catalysed by 5'-nucleotidase: BRX40_08750; 5'/3'-nucleotidase: BRX40_14790.
dCMP <=> dCDP. ATP + dCMP <=> ADP + dCDP (R01665, EC 2.7.4.25). Catalysed by CMP/dCMP kinase: BRX40_14230.
Deoxycytidine => Deoxyuridine. Deoxycytidine + H2O <=> Deoxyuridine + Ammonia (R02485, EC 3.5.4.5). Catalysed by cytidine deaminase: BRX40_07580.
dCTP => dUTP. dCTP + H2O <=> dUTP + Ammonia (R02325, EC 3.5.4.13). Catalysed by dCTP deaminase: BRX40_07575.
dTMP => Thymidine. dTMP + H2O <=> Thymidine + Orthophosphate (R01569, EC 3.1.3.5). Catalysed by 5'-nucleotidase: BRX40_08750; 5'/3'-nucleotidase: BRX40_14790.
Thymidine => dTMP. ATP + Thymidine <=> ADP + dTMP (R01567, EC 2.7.1.21). Catalysed by thymidine kinase: BRX40_03415.
Thymidine <=> Thymine. Thymidine + Orthophosphate <=> Thymine + 2-Deoxy-D-ribose 1-phosphate (R01570, EC 2.4.2.4). Catalysed by thymidine phosphorylase: BRX40_22805.
dTTP => dTMP. dTTP + H2O <=> dTMP + Diphosphate (R11323, EC 3.6.1.9, 3.6.1.-). Catalysed by nucleoside triphosphate diphosphatase: BRX40_14040; nucleoside triphosphate pyrophosphatase: BRX40_02335, BRX40_03660.
Adenosine <=> Adenine. Adenosine + Orthophosphate <=> Adenine + alpha-D-Ribose 1-phosphate (R01561, EC 2.4.2.1). Catalysed by purine-nucleoside/S-methyl-5'-thioadenosine phosphorylase / adenosine deaminase: BRX40_07830.
Xanthosine 5'-phosphate => Xanthosine. Xanthosine 5'-phosphate + H2O <=> Xanthosine + Orthophosphate (R02719, EC 3.1.3.5). Catalysed by 5'-nucleotidase: BRX40_08750; 5'/3'-nucleotidase: BRX40_14790.
ATP => AMP. ATP + H2O <=> AMP + Diphosphate (R00087, EC 3.6.1.9). Catalysed by nucleoside triphosphate diphosphatase: BRX40_14040.
GTP => GMP. GTP + H2O <=> GMP + Diphosphate (R00426, EC 3.6.1.9). Catalysed by nucleoside triphosphate diphosphatase: BRX40_14040.
UTP => UMP. UTP + H2O <=> UMP + Diphosphate (R00662, EC 3.6.1.9, 3.6.1.-). Catalysed by nucleoside triphosphate diphosphatase: BRX40_14040; nucleoside triphosphate pyrophosphatase: BRX40_02335, BRX40_03660.
CTP => CMP. CTP + H2O <=> CMP + Diphosphate (R00515, EC 3.6.1.9, 3.6.1.-). Catalysed by nucleoside triphosphate diphosphatase: BRX40_14040; nucleoside triphosphate pyrophosphatase: BRX40_02335, BRX40_03660.
XTP => Xanthosine 5'-phosphate. XTP + H2O <=> Xanthosine 5'-phosphate + Diphosphate (R02720, EC 3.6.1.66). Catalysed by XTP/dITP diphosphohydrolase: BRX40_01000.
dIDP <=> dITP. ATP + dIDP <=> ADP + dITP (R03530, EC 2.7.4.6). Catalysed by nucleoside-diphosphate kinase: BRX40_10465.
dITP => 2'-Deoxyinosine 5'-phosphate. dITP + H2O <=> 2'-Deoxyinosine 5'-phosphate + Diphosphate (R03531, EC 3.6.1.66). Catalysed by XTP/dITP diphosphohydrolase: BRX40_01000.
2'-Deoxyinosine 5'-phosphate => Deoxyinosine. 2'-Deoxyinosine 5'-phosphate + H2O <=> Deoxyinosine + Orthophosphate (R12958, EC 3.1.3.5). Catalysed by 5'-nucleotidase: BRX40_08750; 5'/3'-nucleotidase: BRX40_14790.
IDP <=> ITP. ATP + IDP <=> ADP + ITP (R00722, EC 2.7.4.6). Catalysed by nucleoside-diphosphate kinase: BRX40_10465.
dAMP <=> dADP. ATP + dAMP <=> ADP + dADP (R01547, EC 2.7.4.3). Catalysed by adenylate kinase: BRX40_17885.
dAMP => Deoxyadenosine. dAMP + H2O <=> Deoxyadenosine + Orthophosphate (R02088, EC 3.1.3.5). Catalysed by 5'-nucleotidase: BRX40_08750; 5'/3'-nucleotidase: BRX40_14790.

This pathway is Nucleotide metabolism - Sphingomonas koreensis.
KEGG pathway skr01232
Class: Pathway map

Modules complete in this genome:
Adenine ribonucleotide biosynthesis, IMP => ADP,ATP (M00049)
Guanine ribonucleotide biosynthesis, IMP => GDP,GTP (M00050)
Pyrimidine ribonucleotide biosynthesis, UMP => UDP/UTP,CDP/CTP (M00052)
Deoxyribonucleotide biosynthesis, ADP/GDP/CDP/UDP => dATP/dGTP/dCTP/dUTP (M00053)
Pyrimidine deoxyribonucleotide biosynthesis, UDP => dTTP (M00938)
